Model Exported from COBRA Toolbox (emilpaulitz/PCM): MetaCyc:L-aspartate degradation I
Organism: an organism or community that the file does not name
4 reactions and 2 genes.

reaction | equation | compartment | EC | gene rule | PMID
R00355_EXP_1: L-Aspartate:2-oxoglutarate aminotransferase | alpha-Ketoglutarate, 2-Oxoglutarate + Aspartate → Glutamate + Oxaloacetate | chloroplast | 2.6.1.1 | ATShahdara_2G21450 | -
R00355_REV_EXP_1: L-Aspartate:2-oxoglutarate aminotransferase (reversible) | Glutamate + Oxaloacetate → alpha-Ketoglutarate, 2-Oxoglutarate + Aspartate | chloroplast | 2.6.1.1 | ATShahdara_2G21450 | -
R00355_EXP_2: L-Aspartate:2-oxoglutarate aminotransferase | alpha-Ketoglutarate, 2-Oxoglutarate + Aspartate → Glutamate + Oxaloacetate | chloroplast | 2.6.1.1 | ATShahdara_4G38910 | -
R00355_REV_EXP_2: L-Aspartate:2-oxoglutarate aminotransferase (reversible) | Glutamate + Oxaloacetate → alpha-Ketoglutarate, 2-Oxoglutarate + Aspartate | chloroplast | 2.6.1.1 | ATShahdara_4G38910 | -